Valine, leucine and isoleucine degradation in Prevotella sp. 885 (metagenomic species pangenome msp_0229)
Subsystem of Gut microbiome atlas model msp_0229, a genome-scale metabolic model of Prevotella sp. 885 (metagenomic species pangenome msp_0229). It holds 9 reactions.
The model file names no subsystems; reactions are grouped by the subsystem or pathway that their identifiers have in BiGG, VMH, KEGG or MetaCyc, so a group may be only a fragment of its pathway.

reaction | equation | compartment | EC | gene rule | PMID
rxn00806: L-Leucine:2-oxoglutarate aminotransferase | 2-Oxoglutarate + L-Leucine <-> L-Glutamate + 4MOP | cytosol | 2.6.1.42, 2.6.1.6, 2.6.1.67 | - | -
rxn00903: L-Valine:2-oxoglutarate aminotransferase | 2-Oxoglutarate + L-Valine <-> L-Glutamate + 3-Methyl-2-oxobutanoate | cytosol | 2.6.1.42, 2.6.1.6 | - | -
rxn01575: L-Isoleucine:2-oxoglutarate aminotransferase | 2-Oxoglutarate + L-Isoleucine <-> L-Glutamate + 3MOP | cytosol | 2.6.1.42 | - | -
rxn01355: Propanoyl-CoA:carbon-dioxide ligase (ADP-forming) | ATP + Propionyl-CoA + H2CO3 -> ADP + Phosphate + H+ + D-methylmalonyl-CoA | cytosol | 6.4.1.3 | - | -
rxn02729: (S)-Methylmalonate semialdehyde:NAD+ oxidoreductase | H2O + NAD + 3-Oxo-2-methylpropanoate -> NADH + 2 H+ + Methylmalonate | cytosol | 1.2.1.3 | - | -
rxn02888: 3-Hydroxyisopentyl-CoA hydro-lyase | 3-Hydroxyisovaleryl-CoA -> H2O + Dimethylacryloyl-CoA | cytosol | 4.2.1.17 | - | -
rxn02866: 3-Methylbutanoyl-CoA:(acceptor) 2,3-oxidoreductase | FADH2 + Dimethylacryloyl-CoA -> FAD + Isovaleryl-CoA | cytosol | 1.3.99.3, 1.3.99.10 | - | -
rxn02934: (2S,3S)-3-Hydroxy-2-methylbutanoyl-CoA hydro-liase | 2-methyl-3-hydroxy-butyryl-CoA <-> H2O + Tiglyl-CoA | cytosol | 4.2.1.17 | - | -
rxn02949: (S)-3-Hydroxyisobutyryl-CoA hydro-lyase | H2O + Methacrylyl-CoA <-> (S)-3-Hydroxyisobutyryl-CoA | cytosol | 4.2.1.17 | - | -